One subsystem of AGORA2 Rhodococcus erythropolis XP, a genome-scale metabolic model of Rhodococcus erythropolis XP, version 2.01: 22 reactions and 31 genes.

1. aconitase (half-reaction A, Citrate hydro-lyase), EC 4.2.1.3
   Citrate <-> cis-Aconitate + Water  (cytosol)
   Genes: unknown gene and KEI_RS0124560

2. aconitase (half-reaction B, Isocitrate hydro-lyase), EC 4.2.1.3
   cis-Aconitate + Water <-> Isocitrate  (cytosol)
   Genes: unknown gene and KEI_RS0124560

3. isocitrate dehydrogenase NAD irreversible
   Isocitrate + Nicotinamide adenine dinucleotide -> 2-Oxoglutarate + Carbon dioxide + Nicotinamide adenine dinucleotide - reduced  (cytosol)

4. 2-oxoglutarate dehydrogenase, EC 1.2.4.2
   2-Oxoglutarate + proton + Thiamine diphosphate -> 3-Carboxy-1-hydroxypropyl-ThPP + Carbon dioxide  (cytosol)
   Genes: 1078016.3.6076_11.peg

5. 3-Carboxy-1-hydroxypropyl-ThPP:lipoamide, EC 1.2.4.2
   3-Carboxy-1-hydroxypropyl-ThPP + lipoamide <-> S-Succinyldihydrolipoamide + Thiamine diphosphate  (cytosol)
   Genes: 1078016.3.6076_11.peg

6. Isocitrate Dehydrogenase (NADP), EC 1.1.1.42
   Isocitrate + Nicotinamide adenine dinucleotide phosphate -> 2-Oxoglutarate + Carbon dioxide + Nicotinamide adenine dinucleotide phosphate - reduced  (cytosol)
   Genes: 1078016.3.4058_7.peg

7. Isocitrate lyase, EC 4.1.3.1
   Isocitrate -> glyoxylate + Succinate  (cytosol)
   Genes: 1078016.3.269_41.peg

8. succinate dehydrogenase
   Flavin adenine dinucleotide oxidized + Succinate -> Flavin adenine dinucleotide reduced + Fumarate  (cytosol)
   Genes: KEI_RS0120150 or KEI_RS0120145 or ((KEI_RS0120140 or KEI_RS0108810 or KEI_RS0129635) and unknown gene and (KEI_RS0108815 or KEI_RS0120135)) or (KEI_RS0114395 or KEI_RS0105790 or KEI_RS0130505)

9. fumarate reductase, EC 1.3.99.1
   Fumarate + Ubiquinol-8 -> Ubiquinone-8 + Succinate  (cytosol)

10. succinate dehydrogenase (irreversible), EC 1.3.5.2
   Ubiquinone-8 + Succinate -> Fumarate + Ubiquinol-8  (cytosol)
   Genes: 1078016.3.1786_30.peg or 1078016.3.1787_27.peg or 1078016.3.1788_28.peg or 1078016.3.4097_33.peg or 1078016.3.4098_29.peg or 1078016.3.5988_27.peg

11. Fumarase, EC 4.2.1.2
   Fumarate + Water <-> L-malate  (cytosol)
   Genes: 1078016.3.410_34.peg or 1078016.3.452_36.peg

12. (S)-Malate:FAD oxidoreductase, irreversible
   Flavin adenine dinucleotide oxidized + L-malate -> Flavin adenine dinucleotide reduced + Oxaloacetate  (cytosol)
   Genes: KEI_RS0122245

13. Malate Dehydrogenase, EC 1.1.1.299, 1.1.1.37
   L-malate + Nicotinamide adenine dinucleotide <-> proton + Nicotinamide adenine dinucleotide - reduced + Oxaloacetate  (cytosol)
   Genes: 1078016.3.4846_38.peg

14. Oxaloacetate synthase, reversible, EC 2.3.3.1, 2.3.3.3, 4.1.3.7
   Citrate + Coenzyme A + proton <-> Acetyl-CoA + Water + Oxaloacetate  (cytosol)
   Genes: 1078016.3.3551.peg or 1078016.3.838.peg or 1078016.3.843.peg

15. Malate dehydrogenase (ubiquinone 8 as acceptor), EC 1.1.5.4
   L-malate + Ubiquinone-8 -> Oxaloacetate + Ubiquinol-8  (cytosol)
   Genes: 1078016.3.4518_40.peg

16. Malate dehydrogenase (menaquinone 8 as acceptor), EC 1.1.5.4
   L-malate + Menaquinone 8 -> Menaquinol 8 + Oxaloacetate  (cytosol)
   Genes: 1078016.3.4518_40.peg

17. malic enzyme (NAD), EC 1.1.1.38
   L-malate + Nicotinamide adenine dinucleotide -> Carbon dioxide + Nicotinamide adenine dinucleotide - reduced + Pyruvate  (cytosol)
   Genes: KEI_RS0130120

18. succinate dehydrogenase (irreversible) (menaquinone8)
   Menaquinone 8 + Succinate -> Fumarate + Menaquinol 8  (cytosol)
   Genes: 1078016.3.1786_30.peg or 1078016.3.1787_27.peg or 1078016.3.1788_28.peg or 1078016.3.4097_33.peg or 1078016.3.4098_29.peg or 1078016.3.5988_27.peg

19. succinyl-CoA synthetase (ADP-forming), EC 6.2.1.5
   ATP + Coenzyme A + Succinate <-> ADP + hydrogenphosphate + Succinyl-CoA  (cytosol)
   Genes: 1078016.3.658_20.peg or 1078016.3.659_21.peg

20. succinyl-CoA:enzyme N6-(dihydrolipoyl)lysine S-succinyltransferase, irreversible
   dihydrolipoamide + Succinyl-CoA -> S-Succinyldihydrolipoamide + Coenzyme A  (cytosol)
   Genes: 1078016.3.6076_11.peg

21. Citrate Lyase, EC 4.1.3.6
   Citrate -> Acetate + Oxaloacetate  (cytosol)

22. succinate dehyrdogenase, EC 1.3.99.1
   Flavin adenine dinucleotide reduced + Ubiquinone-8 <-> Flavin adenine dinucleotide oxidized + Ubiquinol-8  (cytosol)
   Genes: ((KEI_RS0108815 or KEI_RS0120135) and (KEI_RS0129635 or KEI_RS0108810 or KEI_RS0120140)) or KEI_RS0120150 or KEI_RS0120145

Subsystem: Citric acid cycle